A KEGG organism pathway
Organism: Mycobacterium canettii CIPT 140010059 (Prokaryotes > Bacteria > Actinomycetota > Mycobacterium)
Derived from the reference map by orthology, which does not show that the pathway is active here.
Only part of this genome's gene assignments is listed here.

Reaction sequence 1 (genes listed for only part of it)
Step 1: D-Glucose 1-phosphate => UDP-glucose. UTP + D-Glucose 1-phosphate <=> Diphosphate + UDP-glucose (R00289, EC 2.7.7.9). Catalysed by UTP--glucose-1-phosphate uridylyltransferase: galU (MCAN_09981).
Step 2: UDP-glucose => Amylose. UDP-glucose + Amylose <=> UDP + Amylose (R00292, EC 2.4.1.11). Catalysed by glycogen synthase: MCAN_30571.
Step 3: From the substrate of step 1: D-Glucose 1-phosphate => ADP-glucose. ATP + D-Glucose 1-phosphate <=> Diphosphate + ADP-glucose (R00948, EC 2.7.7.27). Catalysed by glucose-1-phosphate adenylyltransferase: glgC (MCAN_12271).
Step 4: ADP-glucose => Amylose. Reaction R02421.
Step 5: Amylose <=> Starch (R02110, EC 2.4.1.18). Catalysed by 1,4-alpha-glucan branching enzyme: glgB (MCAN_13441); 1,4-alpha-glucan branching enzyme: MCAN_30561.

Reaction sequence 2 (genes listed for only part of it)
Step 1: D-Glucose 1-phosphate => ADP-glucose. Reaction R00948 (glgC), as in step 3 of reaction sequence 1.
Step 2: ADP-glucose => Amylose. Reaction R02421.
Step 3: Amylose => Starch. Reaction R02110 (glgB, MCAN_30561), as in step 5 of reaction sequence 1.
Step 4: Starch => Maltodextrin. Starch + n H2O <=> (n+1) Maltodextrin (R11261, EC 3.2.1.68). Catalysed by isoamylase: treX (MCAN_15871).
Step 5: Maltodextrin <=> 1-alpha-D-[(1->4)-alpha-D-Glucosyl](n-1)-alpha-D-glucopyranoside (R01824, EC 5.4.99.15). Catalysed by (1->4)-alpha-D-glucan 1-alpha-D-glucosylmutase: treY (MCAN_15861).
Step 6: 1-alpha-D-[(1->4)-alpha-D-Glucosyl](n-1)-alpha-D-glucopyranoside => alpha,alpha-Trehalose. 1-alpha-D-[(1->4)-alpha-D-Glucosyl](n-1)-alpha-D-glucopyranoside + H2O <=> alpha,alpha-Trehalose + Maltodextrin (R11256, EC 3.2.1.141). Catalysed by maltooligosyltrehalose trehalohydrolase: treZ (MCAN_15851).

Reaction sequence 3
Step 1: Starch => D-Glucose 1-phosphate. Starch + Orthophosphate <=> Amylose + D-Glucose 1-phosphate (R02111, EC 2.4.1.1). Catalysed by glycogen phosphorylase: glgP (MCAN_13461); 4-alpha-glucanotransferase: malQ (MCAN_17991).
Step 2: D-Glucose 1-phosphate <=> D-Glucose 6-phosphate (R08639, EC 5.4.2.2). Catalysed by phosphoglucomutase: pgmA (MCAN_30931).

Further reactions
- D-Glucose => D-Glucose 6-phosphate. ATP + D-Glucose <=> ADP + D-Glucose 6-phosphate (R00299, EC 2.7.1.2). Catalysed by glucokinase: MCAN_06491.
- alpha,alpha-Trehalose => D-Glucose. alpha,alpha-Trehalose + H2O <=> 2 D-Glucose (R00010, EC 3.2.1.28). Catalysed by alpha,alpha-trehalase: otsB1 (MCAN_20261); alpha,alpha-trehalase: MCAN_24351.
- D-Glucose 6-phosphate <=> D-Fructose 6-phosphate (R00771, EC 5.3.1.9). Catalysed by glucose-6-phosphate isomerase: pgi (MCAN_09501).
- UDP-glucose + D-Glucose 6-phosphate => alpha,alpha'-Trehalose 6-phosphate. UDP-glucose + alpha-D-Glucose 6-phosphate <=> UDP + alpha,alpha'-Trehalose 6-phosphate (R02737, EC 2.4.1.15). Catalysed by trehalose 6-phosphate synthase: otsA (MCAN_35041).
- alpha,alpha'-Trehalose 6-phosphate => alpha,alpha-Trehalose. alpha,alpha'-Trehalose 6-phosphate + H2O <=> alpha,alpha-Trehalose + Orthophosphate (R02778, EC 3.1.3.12). Catalysed by trehalose 6-phosphate phosphatase: otsB2 (MCAN_33981).
- D-Glucose 1-phosphate + ADP-glucose => alpha-Maltose 1-phosphate. ADP-glucose + D-Glucose 1-phosphate <=> ADP + alpha-Maltose 1-phosphate (R11530, EC 2.4.1.342). Catalysed by alpha-maltose-1-phosphate synthase: MCAN_12261.
- alpha-Maltose 1-phosphate => Amylose. alpha-Maltose 1-phosphate + Amylose(n) <=> Orthophosphate + Amylose(n+2) (R09994, EC 2.4.99.16). Catalysed by starch synthase (maltosyl-transferring): glgE (MCAN_13451).
- Cellobiose => D-Glucose. Cellobiose + H2O <=> 2 D-Glucose (R00306, EC 3.2.1.21). Catalysed by beta-glucosidase: bglS (MCAN_01921).
- Cellulose => Cellodextrin. Cellulose + H2O <=> Cellulose + Cellodextrin (R11307, EC 3.2.1.4). Catalysed by endoglucanase: celA1 (MCAN_00611), celA2a (MCAN_10981), celA2b (MCAN_10991).
- Cellodextrin => Cellobiose + D-Glucose. Cellodextrin + (n-2) H2O <=> (n-2) D-Glucose + Cellobiose (R02887, EC 3.2.1.21). Catalysed by beta-glucosidase: bglS.
- Cellodextrin <=> Cellobiose (R11308, EC 3.2.1.4). Catalysed by endoglucanase: celA1, celA2a, celA2b.
- Starch <=> Dextrin + Maltose (R02112, EC 3.2.1.1). Catalysed by maltose alpha-D-glucosyltransferase / alpha-amylase: treS (MCAN_01291).
- Maltose => D-Glucose. Maltose + H2O <=> 2 D-Glucose (R00028, EC 3.2.1.20). Catalysed by alpha-glucosidase: aglA (MCAN_25101).
- Maltose <=> alpha,alpha-Trehalose (R01557, EC 5.4.99.16). Catalysed by maltose alpha-D-glucosyltransferase / alpha-amylase: treS.
- Maltose => D-Glucose + Amylose. Amylose + n D-Glucose <=> n Maltose (R05196, EC 2.4.1.25). Catalysed by 4-alpha-glucanotransferase: malQ.
- Maltose => alpha-Maltose 1-phosphate. ATP + Maltose <=> ADP + alpha-Maltose 1-phosphate (R09945, EC 2.7.1.175). Catalysed by maltokinase: MCAN_01301.
- Maltodextrin => Maltose. Maltodextrin + H2O <=> Maltose (R11262, EC 3.2.1.1). Catalysed by maltose alpha-D-glucosyltransferase / alpha-amylase: treS.
- Sucrose => D-Glucose + D-Fructose. Sucrose + H2O <=> D-Fructose + D-Glucose (R00801, EC 3.2.1.20). Catalysed by alpha-glucosidase: aglA.
- beta-D-Glucoside => D-Glucose. beta-D-Glucoside + H2O <=> D-Glucose + ROH (R03527, EC 3.2.1.21). Catalysed by beta-glucosidase: bglS.

The pathway described above: Starch and sucrose metabolism - Mycobacterium canettii CIPT 140010059
KEGG pathway mce00500
Class: Metabolism > Carbohydrate metabolism

Modules complete in this genome
- Glycogen biosynthesis, glucose-1P => glycogen/starch (M00854)
